Cardiolipin Biosynthesis CL(i-12:0/i-21:0/a-15:0/a-17:0)[rac] (SMP0483919)

Organism: Homo sapiens
Category: Metabolite Pathway / Metabolic

Summary
Cardiolipin (CL) is an important component of the inner mitochondrial membrane where it constitutes about 20% of the total lipid composition. It is essential for the optimal function of numerous enzymes that are involved in mitochondrial energy metabolism (Wikipedia). Cardiolipin biosynthesis occurs mainly in the mitochondria, but there also exists an alternative synthesis route for CDP-diacylglycerol that takes place in the endoplasmic reticulum. This second route may supplement this pathway. All membrane-localized enzymes are coloured dark green in the image. First, dihydroxyacetone phosphate (or glycerone phosphate) from glycolysis is used by the cytosolic enzyme glycerol-3-phosphate dehydrogenase [NAD(+)] to synthesize sn-glycerol 3-phosphate. Second, the mitochondrial outer membrane enzyme glycerol-3-phosphate acyltransferase esterifies an acyl-group to the sn-1 position of sn-glycerol 3-phosphate to form 1-acyl-sn-glycerol 3-phosphate (lysophosphatidic acid or LPA). Third, the enzyme 1-acyl-sn-glycerol-3-phosphate acyltransferase converts LPA into phosphatidic acid (PA or 1,2-diacyl-sn-glycerol 3-phosphate) by esterifying an acyl-group to the sn-2 position of the glycerol backbone. PA is then transferred to the inner mitochondrial membrane to continue cardiolipin synthesis. Fourth, magnesium-dependent phosphatidate cytidylyltransferase catalyzes the conversion of PA into CDP-diacylglycerol. Fifth, CDP-diacylglycerol--glycerol-3-phosphate 3-phosphatidyltransferase synthesizes phosphatidylglycerophosphate (PGP). Sixth, phosphatidylglycerophosphatase and protein-tyrosine phosphatase dephosphorylates PGP to form phosphatidylglycerol (PG). Last, cardiolipin synthase catalyzes the synthesis of cardiolipin by transferring a phosphatidyl group from a second CDP-diacylglycerol to PG. It requires a divalent metal cation cofactor.

Reactions among these elements
1. Dihydroxyacetone phosphate + NADH => Glycerol 3-phosphate + NAD; catalysed by Glycerol-3-phosphate dehydrogenase [NAD(+)], cytoplasmic (GPD1)
2. Isododecanoyl-CoA + Glycerol 3-phosphate => Coenzyme A + LysoPA(i-12:0/0:0); catalysed by Glycerol-3-phosphate acyltransferase (GPAM)
3. LysoPA(i-12:0/0:0) + Isoheneicosanoyl-CoA => PA(i-12:0/i-21:0) + Coenzyme A; catalysed by 1-Acyl-sn-glycerol-3-phosphate acyltransferase epsilon (AGPAT5)
4. Cytidine triphosphate + PA(i-12:0/i-21:0) => Pyrophosphate + CDP-DG(i-12:0/i-21:0); catalysed by Phosphatidate cytidylyltransferase 2 (CDS2)
5. CDP-DG(i-12:0/i-21:0) + Glycerol 3-phosphate => PGP(i-12:0/i-21:0) + Cytidine monophosphate; catalysed by CDP-diacylglycerol--glycerol-3-phosphate 3-phosphatidyltransferase, mitochondrial (PGS1)

Proteins
Glycerol-3-phosphate dehydrogenase [NAD(+)], cytoplasmic (GPD1, P21695); 1-Acyl-sn-glycerol-3-phosphate acyltransferase epsilon (AGPAT5, Q9NUQ2); Phosphatidate cytidylyltransferase 2 (CDS2, O95674); CDP-diacylglycerol--glycerol-3-phosphate 3-phosphatidyltransferase, mitochondrial (PGS1, Q32NB8); Phosphatidylglycerophosphatase and protein-tyrosine phosphatase 1 (PTPMT1, Q8WUK0); Cardiolipin synthase (CRLS1, Q9UJA2); Glycerol-3-phosphate acyltransferase

Genes in the diagram
GPAM

Metabolites
CDP-DG(a-15:0/a-17:0); CDP-DG(i-12:0/i-21:0); Coenzyme A; Cytidine monophosphate; Cytidine triphosphate; Dihydroxyacetone phosphate; Glycerol 3-phosphate; Hydrogen Ion; Isododecanoyl-CoA; Isoheneicosanoyl-CoA; LysoPA(i-12:0/0:0); NAD; NADH; PA(i-12:0/i-21:0); PG(16:0/16:0); PGP(i-12:0/i-21:0); Phosphate; Pyrophosphate; Water

References
PMID 16678169, PMID 21173190, PMID 22409430, PMID 18238778, PMID 24549054, PMID 7772607, PMID 14702039, PMID 17974005